Biotin metabolism - Burkholderia cepacia ATCC 25416
KEGG pathway bcep00780
Organism: Burkholderia cepacia ATCC 25416 (Prokaryotes > Bacteria > Betaproteobacteria > Burkholderia)
Derived from the reference map by orthology, which does not show that the pathway is active here.
Class: Metabolism > Metabolism of cofactors and vitamins

Biotin biosynthesis, pimeloyl-ACP/CoA => biotin (module M00123, complete in this genome)
1. Pimeloyl-[acyl-carrier protein] => 8-Amino-7-oxononanoate. Pimeloyl-[acyl-carrier protein] + L-Alanine <=> 8-Amino-7-oxononanoate + Acyl-carrier protein + CO2 (R10124, EC 2.3.1.47). Catalysed by 8-amino-7-oxononanoate synthase: APZ15_02540.
2. New starting compound: Pimeloyl-CoA => 8-Amino-7-oxononanoate. Pimeloyl-CoA + L-Alanine <=> 8-Amino-7-oxononanoate + CoA + CO2 (R03210, EC 2.3.1.47). Catalysed by 8-amino-7-oxononanoate synthase: APZ15_02540.
3. 8-Amino-7-oxononanoate => 7,8-Diaminononanoate. S-Adenosyl-L-methionine + 8-Amino-7-oxononanoate <=> S-Adenosyl-4-methylthio-2-oxobutanoate + 7,8-Diaminononanoate (R03231, EC 2.6.1.62). Catalysed by adenosylmethionine---8-amino-7-oxononanoate aminotransferase: APZ15_02535.
4. 7,8-Diaminononanoate => Dethiobiotin. ATP + 7,8-Diaminononanoate + CO2 <=> ADP + Orthophosphate + Dethiobiotin (R03182, EC 6.3.3.3). Catalysed by dethiobiotin synthetase: APZ15_02545.
5. Dethiobiotin => Biotin. Dethiobiotin + Sulfur donor + 2 S-Adenosyl-L-methionine + 2 e- + 2 H+ <=> Biotin + 2 L-Methionine + 2 5'-Deoxyadenosine (R01078, EC 2.8.1.6). Catalysed by biotin synthase: APZ15_02550.

Pimeloyl-ACP biosynthesis, BioC-BioH pathway, malonyl-ACP => pimeloyl-ACP (module M00572, partly present)
1. Malonyl-[acyl-carrier protein] => Malonyl-[acp] methyl ester. S-Adenosyl-L-methionine + Malonyl-[acyl-carrier protein] <=> S-Adenosyl-L-homocysteine + Malonyl-[acp] methyl ester (R09543, EC 2.1.1.197). Catalysed by malonyl-CoA O-methyltransferase: APZ15_02125.
2. Malonyl-[acp] methyl ester => 3-Ketoglutaryl-[acp] methyl ester. Malonyl-[acp] methyl ester + Malonyl-[acyl-carrier protein] <=> 3-Ketoglutaryl-[acp] methyl ester + CO2 + Acyl-carrier protein (R10115, EC 2.3.1.179, 2.3.1.41). Catalysed by 3-oxoacyl-[acyl-carrier-protein] synthase I: APZ15_01695; 3-oxoacyl-[acyl-carrier-protein] synthase II: APZ15_09330, APZ15_21940.
3. 3-Ketoglutaryl-[acp] methyl ester => 3-Hydroxyglutaryl-[acp] methyl ester. 3-Ketoglutaryl-[acp] methyl ester + NADPH + H+ <=> 3-Hydroxyglutaryl-[acp] methyl ester + NADP+ (R10116, EC 1.1.1.100). Catalysed by 3-oxoacyl-[acyl-carrier protein] reductase: APZ15_00310, APZ15_01655, fabG (APZ15_09320), APZ15_10925, APZ15_16805, APZ15_17190, fabG (APZ15_17390), APZ15_21260, APZ15_28880, APZ15_35820.
4. 3-Hydroxyglutaryl-[acp] methyl ester => Enoylglutaryl-[acp] methyl ester. 3-Hydroxyglutaryl-[acp] methyl ester <=> Enoylglutaryl-[acp] methyl ester + H2O (R10117, EC 4.2.1.59). Catalysed by 3-hydroxyacyl-[acyl-carrier-protein] dehydratase: fabZ (APZ15_15010).
5. Enoylglutaryl-[acp] methyl ester => Glutaryl-[acp] methyl ester. Enoylglutaryl-[acp] methyl ester + NADPH + H+ <=> Glutaryl-[acp] methyl ester + NADP+ (R10118, EC 1.3.1.10). Catalysed by enoyl-[acyl-carrier protein] reductase I: APZ15_21870.
6. Glutaryl-[acp] methyl ester => 3-Ketopimeloyl-[acp] methyl ester. Glutaryl-[acp] methyl ester + Malonyl-[acyl-carrier protein] <=> 3-Ketopimeloyl-[acp] methyl ester + CO2 + Acyl-carrier protein (R10119, EC 2.3.1.179, 2.3.1.41). Catalysed by 3-oxoacyl-[acyl-carrier-protein] synthase I: APZ15_01695; 3-oxoacyl-[acyl-carrier-protein] synthase II: APZ15_09330, APZ15_21940.
7. 3-Ketopimeloyl-[acp] methyl ester => 3-Hydroxypimeloyl-[acp] methyl ester. 3-Ketopimeloyl-[acp] methyl ester + NADPH + H+ <=> 3-Hydroxypimeloyl-[acp] methyl ester + NADP+ (R10120, EC 1.1.1.100). Catalysed by 3-oxoacyl-[acyl-carrier protein] reductase: APZ15_00310, APZ15_01655, fabG, APZ15_10925, APZ15_16805, APZ15_17190, APZ15_21260, APZ15_28880, APZ15_35820.
8. 3-Hydroxypimeloyl-[acp] methyl ester => Enoylpimeloyl-[acp] methyl ester. 3-Hydroxypimeloyl-[acp] methyl ester <=> Enoylpimeloyl-[acp] methyl ester + H2O (R10121, EC 4.2.1.59). Catalysed by 3-hydroxyacyl-[acyl-carrier-protein] dehydratase: fabZ.
9. Enoylpimeloyl-[acp] methyl ester => Pimeloyl-[acyl-carrier protein] methyl ester. Enoylpimeloyl-[acp] methyl ester + NADPH + H+ <=> Pimeloyl-[acyl-carrier protein] methyl ester + NADP+ (R10122, EC 1.3.1.10). Catalysed by enoyl-[acyl-carrier protein] reductase I: APZ15_21870.
10. Pimeloyl-[acyl-carrier protein] methyl ester => Pimeloyl-[acyl-carrier protein]. Reaction R09725. No gene is listed for this step.

Further reactions
  8-Amino-7-(carboxyamino)nonanoate => Dethiobiotin. 8-Amino-7-(carboxyamino)nonanoate + ATP <=> Dethiobiotin + ADP + Orthophosphate (R12934, EC 6.3.3.3). Catalysed by dethiobiotin synthetase: APZ15_02545.
  Biotin => Biotinyl-5'-AMP. ATP + Biotin <=> Diphosphate + Biotinyl-5'-AMP (R01074, EC 6.3.4.15). Catalysed by BirA family transcriptional regulator, biotin operon repressor / biotin---[acetyl-CoA-carboxylase] ligase: APZ15_02400.
  Biotinyl-5'-AMP => Holo-[carboxylase]. Biotinyl-5'-AMP + Apo-[carboxylase] <=> AMP + Holo-[carboxylase] (R05145, EC 6.3.4.15). Catalysed by BirA family transcriptional regulator, biotin operon repressor / biotin---[acetyl-CoA-carboxylase] ligase: APZ15_02400.

Modules complete in this genome
  Biotin biosynthesis, pimeloyl-ACP/CoA => biotin (M00123)
